A KEGG organism pathway
Organism: Variovorax paradoxus EPS (Prokaryotes > Bacteria > Betaproteobacteria > Variovorax)
Derived from the reference map by orthology, which does not show that the pathway is active here.

[Reaction sequence 1]
Step 1: alpha-D-Glucose => alpha-D-Glucose 6-phosphate. ATP + alpha-D-Glucose <=> ADP + alpha-D-Glucose 6-phosphate (R01786, EC 2.7.1.2). Catalysed by glucokinase: Varpa_1046.
Step 2: alpha-D-Glucose 6-phosphate <=> D-Fructose 6-phosphate (R13199, EC 5.3.1.9). Catalysed by glucose-6-phosphate isomerase: Varpa_1187.
Step 3: D-Fructose 6-phosphate => D-Fructose 1,6-bisphosphate. ATP + D-Fructose 6-phosphate <=> ADP + D-Fructose 1,6-bisphosphate (R00756, EC 2.7.1.11). Catalysed by ATP-dependent phosphofructokinase / diphosphate-dependent phosphofructokinase: Varpa_0462.
Step 4: D-Fructose 1,6-bisphosphate <=> Glycerone phosphate + D-Glyceraldehyde 3-phosphate (R01068, EC 4.1.2.13). Catalysed by fructose-bisphosphate aldolase, class I: Varpa_2645; fructose-bisphosphate aldolase, class II: Varpa_5817.
Step 5: Glycerone phosphate <=> D-Glyceraldehyde 3-phosphate. D-Glyceraldehyde 3-phosphate <=> Glycerone phosphate (R01015, EC 5.3.1.1). Catalysed by triosephosphate isomerase (TIM): Varpa_4027.
Step 6: D-Glyceraldehyde 3-phosphate <=> 3-Phospho-D-glyceroyl phosphate. D-Glyceraldehyde 3-phosphate + Orthophosphate + NAD+ <=> 3-Phospho-D-glyceroyl phosphate + NADH + H+ (R01061, EC 1.2.1.12). Catalysed by glyceraldehyde 3-phosphate dehydrogenase (phosphorylating): Varpa_5973.
Step 7: 3-Phospho-D-glyceroyl phosphate <=> 3-Phospho-D-glycerate. ATP + 3-Phospho-D-glycerate <=> ADP + 3-Phospho-D-glyceroyl phosphate (R01512, EC 2.7.2.3). Catalysed by phosphoglycerate kinase: Varpa_5822.
Step 8: 3-Phospho-D-glycerate <=> 2-Phospho-D-glycerate. 2-Phospho-D-glycerate <=> 3-Phospho-D-glycerate (R01518, EC 5.4.2.11). Catalysed by 2,3-bisphosphoglycerate-dependent phosphoglycerate mutase: Varpa_4770; 2,3-bisphosphoglycerate-dependent phosphoglycerate mutase: Varpa_1032, Varpa_5014.
Step 9: 2-Phospho-D-glycerate <=> Phosphoenolpyruvate. 2-Phospho-D-glycerate <=> Phosphoenolpyruvate + H2O (R00658, EC 4.2.1.11). Catalysed by enolase 1/2/3: Varpa_2167.
Step 10: Phosphoenolpyruvate => Pyruvate. ATP + Pyruvate <=> ADP + Phosphoenolpyruvate (R00200, EC 2.7.1.40). Catalysed by pyruvate kinase: Varpa_5821, Varpa_5191.

[Reaction sequence 2]
Step 1: Oxaloacetate => Phosphoenolpyruvate. GTP + Oxaloacetate <=> GDP + Phosphoenolpyruvate + CO2 (R00431, EC 4.1.1.32). Catalysed by phosphoenolpyruvate carboxykinase (GTP): Varpa_0172. Alternatively: ITP + Oxaloacetate <=> IDP + Phosphoenolpyruvate + CO2 (R00726, EC 4.1.1.32). Catalysed by phosphoenolpyruvate carboxykinase (GTP): Varpa_0172.
Step 2: Phosphoenolpyruvate <=> 2-Phospho-D-glycerate. Reaction R00658 (Varpa_2167), as in step 9 of reaction sequence 1.
Step 3: 2-Phospho-D-glycerate <=> 3-Phospho-D-glycerate. Reaction R01518 (Varpa_4770, Varpa_1032, Varpa_5014), as in step 8 of reaction sequence 1.
Step 4: 3-Phospho-D-glycerate <=> 3-Phospho-D-glyceroyl phosphate. Reaction R01512 (Varpa_5822), as in step 7 of reaction sequence 1.
Step 5: 3-Phospho-D-glyceroyl phosphate <=> D-Glyceraldehyde 3-phosphate. Reaction R01061 (Varpa_5973), as in step 6 of reaction sequence 1.
Step 6: D-Glyceraldehyde 3-phosphate <=> Glycerone phosphate. Reaction R01015 (Varpa_4027), as in step 5 of reaction sequence 1.
Step 7: Glycerone phosphate + D-Glyceraldehyde 3-phosphate <=> D-Fructose 1,6-bisphosphate. Reaction R01068 (Varpa_2645, Varpa_5817), as in step 4 of reaction sequence 1.
Step 8: D-Fructose 1,6-bisphosphate => D-Fructose 6-phosphate. D-Fructose 1,6-bisphosphate + H2O <=> D-Fructose 6-phosphate + Orthophosphate (R00762, EC 3.1.3.11). Catalysed by fructose-1,6-bisphosphatase I: Varpa_4381.

[Reaction sequence 3]
Step 1: Pyruvate + Thiamin diphosphate => 2-(alpha-Hydroxyethyl)thiamine diphosphate. Pyruvate + Thiamin diphosphate <=> 2-(alpha-Hydroxyethyl)thiamine diphosphate + CO2 (R00014, EC 1.2.4.1). Catalysed by pyruvate dehydrogenase E1 component: Varpa_5865, Varpa_3730.
Step 2: 2-(alpha-Hydroxyethyl)thiamine diphosphate + Enzyme N6-(lipoyl)lysine <=> [Dihydrolipoyllysine-residue acetyltransferase] S-acetyldihydrolipoyllysine + Thiamin diphosphate (R03270, EC 1.2.4.1). Catalysed by pyruvate dehydrogenase E1 component: Varpa_5865, Varpa_3730.
Step 3: [Dihydrolipoyllysine-residue acetyltransferase] S-acetyldihydrolipoyllysine <=> Acetyl-CoA + Enzyme N6-(dihydrolipoyl)lysine. Acetyl-CoA + Enzyme N6-(dihydrolipoyl)lysine <=> CoA + [Dihydrolipoyllysine-residue acetyltransferase] S-acetyldihydrolipoyllysine (R02569, EC 2.3.1.12). Catalysed by pyruvate dehydrogenase E2 component (dihydrolipoyllysine-residue acetyltransferase): Varpa_3729.
Alternative to steps 1-3: Pyruvate => Acetyl-CoA. Pyruvate + CoA + NAD+ <=> Acetyl-CoA + CO2 + NADH + H+ (R00209, EC 1.2.1.104). Catalysed by pyruvate dehydrogenase E1 component: Varpa_5865, Varpa_3730; dihydrolipoyl dehydrogenase: Varpa_3727, Varpa_3717; pyruvate dehydrogenase E2 component (dihydrolipoyllysine-residue acetyltransferase): Varpa_3729. Alternatively: 2 Reduced ferredoxin + Acetyl-CoA + CO2 + 2 H+ <=> 2 Oxidized ferredoxin + Pyruvate + CoA (R01196, EC 1.2.7.11). Catalysed by 2-oxoglutarate/2-oxoacid ferredoxin oxidoreductase subunit alpha: Varpa_2456; 2-oxoglutarate/2-oxoacid ferredoxin oxidoreductase subunit beta: Varpa_2457.
Step 4: Enzyme N6-(dihydrolipoyl)lysine <=> Enzyme N6-(lipoyl)lysine. Enzyme N6-(dihydrolipoyl)lysine + NAD+ <=> Enzyme N6-(lipoyl)lysine + NADH + H+ (R07618, EC 1.8.1.4). Catalysed by dihydrolipoyl dehydrogenase: Varpa_3727, Varpa_3717.

[Further reactions]
alpha-D-Glucose <=> beta-D-Glucose (R01602, EC 5.1.3.3). Catalysed by aldose 1-epimerase: Varpa_1108.
beta-D-Glucose => beta-D-Glucose 6-phosphate. ATP + beta-D-Glucose <=> ADP + beta-D-Glucose 6-phosphate (R01600, EC 2.7.1.2). Catalysed by glucokinase: Varpa_1046.
alpha-D-Glucose 6-phosphate <=> beta-D-Glucose 6-phosphate (R02739, EC 5.1.3.15, 5.3.1.9). Catalysed by glucose-6-phosphate 1-epimerase: Varpa_1262; glucose-6-phosphate isomerase: Varpa_1187.
alpha-D-Glucose 6-phosphate <=> beta-D-Fructose 6-phosphate (R02740, EC 5.3.1.9). Catalysed by glucose-6-phosphate isomerase: Varpa_1187.
D-Fructose 6-phosphate <=> D-Fructose 1,6-bisphosphate. Diphosphate + D-Fructose 6-phosphate <=> Orthophosphate + D-Fructose 1,6-bisphosphate (R00764, EC 2.7.1.90). Catalysed by ATP-dependent phosphofructokinase / diphosphate-dependent phosphofructokinase: Varpa_0462.
Pyruvate <=> Phosphoenolpyruvate. ATP + Pyruvate + H2O <=> AMP + Phosphoenolpyruvate + Orthophosphate (R00199, EC 2.7.9.2). Catalysed by pyruvate, water dikinase: Varpa_2077.
Acetyl-CoA => Acetate. ATP + Acetate + CoA <=> ADP + Acetyl-CoA + Orthophosphate (R00229, EC 6.2.1.13). Catalysed by acetate---CoA ligase (ADP-forming): Varpa_3904.
Acetate => Acetyl-CoA. ATP + Acetate + CoA <=> AMP + Diphosphate + Acetyl-CoA (R00235, EC 6.2.1.1). Catalysed by acetyl-CoA synthetase: Varpa_3406.
Acetaldehyde <=> Acetate. Acetaldehyde + NAD+ + H2O <=> Acetate + NADH + H+ (R00710, EC 1.2.1.3). Catalysed by aldehyde dehydrogenase (NAD+): Varpa_2524, Varpa_1084, Varpa_4339, Varpa_0617.
Ethanol <=> Acetaldehyde. Ethanol + NAD+ <=> Acetaldehyde + NADH + H+ (R00754, EC 1.1.1.1). Catalysed by S-(hydroxymethyl)glutathione dehydrogenase / alcohol dehydrogenase: Varpa_1874.
D-Glucose 1-phosphate <=> alpha-D-Glucose 6-phosphate (R00959, EC 5.4.2.2). Catalysed by phosphoglucomutase: Varpa_3215.

The pathway described above: Glycolysis / Gluconeogenesis - Variovorax paradoxus EPS
KEGG pathway vpe00010
Class: Metabolism > Carbohydrate metabolism

[Modules complete in this genome]
Glycolysis, core module involving three-carbon compounds (M00002)
Gluconeogenesis, oxaloacetate => fructose-6P (M00003)
Glycolysis (Embden-Meyerhof pathway), glucose => pyruvate (M00001)
Pyruvate oxidation, pyruvate => acetyl-CoA (M00307)
